Pathway: Purine metabolism - Synechocystis sp. LKSZ1
KEGG pathway syns00230
Organism: Synechocystis sp. LKSZ1 (Prokaryotes > Bacteria > Cyanobacteriota > Synechocystis)
The steps and any description are KEGG's general ones. This genome's genes are matched to them by orthology.
Only part of this genome's gene assignments is listed here.
Class: Metabolism > Nucleotide metabolism

De novo purine biosynthesis, PRPP + glutamine => IMP (module M00048, complete in this genome)
Step 1: 5-Phospho-alpha-D-ribose 1-diphosphate + L-Glutamine => 5-Phosphoribosylamine. 5-Phosphoribosylamine + Diphosphate + L-Glutamate <=> L-Glutamine + 5-Phospho-alpha-D-ribose 1-diphosphate + H2O (R01072, EC 2.4.2.14). Catalysed by amidophosphoribosyltransferase: purF (OLK001_06780).
Step 2: 5-Phosphoribosylamine => 5'-Phosphoribosylglycinamide. ATP + 5-Phosphoribosylamine + Glycine <=> ADP + Orthophosphate + 5'-Phosphoribosylglycinamide (R04144, EC 6.3.4.13). Catalysed by phosphoribosylamine---glycine ligase: purD (OLK001_15470).
Step 3: 5'-Phosphoribosylglycinamide => 5'-Phosphoribosyl-N-formylglycinamide. 10-Formyltetrahydrofolate + 5'-Phosphoribosylglycinamide <=> Tetrahydrofolate + 5'-Phosphoribosyl-N-formylglycinamide (R04325, EC 2.1.2.2). Catalysed by phosphoribosylglycinamide formyltransferase 1: purN (OLK001_19170).
Step 4: 5'-Phosphoribosyl-N-formylglycinamide => 2-(Formamido)-N1-(5'-phosphoribosyl)acetamidine. ATP + 5'-Phosphoribosyl-N-formylglycinamide + L-Glutamine + H2O <=> ADP + Orthophosphate + 2-(Formamido)-N1-(5'-phosphoribosyl)acetamidine + L-Glutamate (R04463, EC 6.3.5.3). Catalysed by phosphoribosylformylglycinamidine synthase subunit PurS: OLK001_13360; phosphoribosylformylglycinamidine synthase subunit PurQ / glutaminase: purQ (OLK001_13350); phosphoribosylformylglycinamidine synthase subunit PurL: purL (OLK001_10770).
Step 5: 2-(Formamido)-N1-(5'-phosphoribosyl)acetamidine => Aminoimidazole ribotide. ATP + 2-(Formamido)-N1-(5'-phosphoribosyl)acetamidine <=> ADP + Orthophosphate + Aminoimidazole ribotide (R04208, EC 6.3.3.1). Catalysed by phosphoribosylformylglycinamidine cyclo-ligase: purM (OLK001_13990).
Step 6: Aminoimidazole ribotide => 5-Carboxyamino-1-(5-phospho-D-ribosyl)imidazole. ATP + Aminoimidazole ribotide + HCO3- <=> ADP + Orthophosphate + 5-Carboxyamino-1-(5-phospho-D-ribosyl)imidazole (R07404, EC 6.3.4.18). Catalysed by 5-(carboxyamino)imidazole ribonucleotide synthase: purK (OLK001_28410).
Step 7: 5-Carboxyamino-1-(5-phospho-D-ribosyl)imidazole <=> 1-(5-Phospho-D-ribosyl)-5-amino-4-imidazolecarboxylate (R07405, EC 5.4.99.18). Catalysed by 5-(carboxyamino)imidazole ribonucleotide mutase: purE (OLK001_23050).
Step 8: 1-(5-Phospho-D-ribosyl)-5-amino-4-imidazolecarboxylate <=> 1-(5'-Phosphoribosyl)-5-amino-4-(N-succinocarboxamide)-imidazole. Reaction R04591.
Step 9: 1-(5'-Phosphoribosyl)-5-amino-4-(N-succinocarboxamide)-imidazole <=> 1-(5'-Phosphoribosyl)-5-amino-4-imidazolecarboxamide. 1-(5'-Phosphoribosyl)-5-amino-4-(N-succinocarboxamide)-imidazole <=> Fumarate + 1-(5'-Phosphoribosyl)-5-amino-4-imidazolecarboxamide (R04559, EC 4.3.2.2). Catalysed by adenylosuccinate lyase: purB (OLK001_00070).
Step 10: 1-(5'-Phosphoribosyl)-5-amino-4-imidazolecarboxamide => 1-(5'-Phosphoribosyl)-5-formamido-4-imidazolecarboxamide. 10-Formyltetrahydrofolate + 1-(5'-Phosphoribosyl)-5-amino-4-imidazolecarboxamide <=> Tetrahydrofolate + 1-(5'-Phosphoribosyl)-5-formamido-4-imidazolecarboxamide (R04560, EC 2.1.2.3). Catalysed by phosphoribosylaminoimidazolecarboxamide formyltransferase / IMP cyclohydrolase: purH (OLK001_27290).
Step 11: 1-(5'-Phosphoribosyl)-5-formamido-4-imidazolecarboxamide <=> IMP. IMP + H2O <=> 1-(5'-Phosphoribosyl)-5-formamido-4-imidazolecarboxamide (R01127, EC 3.5.4.10). Catalysed by phosphoribosylaminoimidazolecarboxamide formyltransferase / IMP cyclohydrolase: purH.

Adenine ribonucleotide biosynthesis, IMP => ADP,ATP (module M00049, complete in this genome)
Step 1: IMP => N6-(1,2-Dicarboxyethyl)-AMP. GTP + IMP + L-Aspartate <=> GDP + Orthophosphate + N6-(1,2-Dicarboxyethyl)-AMP (R01135, EC 6.3.4.4). Catalysed by adenylosuccinate synthase: purA (OLK001_09430).
Step 2: N6-(1,2-Dicarboxyethyl)-AMP => AMP. N6-(1,2-Dicarboxyethyl)-AMP <=> Fumarate + AMP (R01083, EC 4.3.2.2). Catalysed by adenylosuccinate lyase: purB.
Step 3: AMP <=> ADP. ATP + AMP <=> 2 ADP (R00127, EC 2.7.4.3). Catalysed by adenylate kinase: adk (OLK001_17370).
Step 4: ADP <=> ATP. Reaction R00331.

Guanine ribonucleotide biosynthesis, IMP => GDP,GTP (module M00050, partly present)
Step 1: IMP => Xanthosine 5'-phosphate. IMP + NAD+ + H2O <=> Xanthosine 5'-phosphate + NADH + H+ (R01130, EC 1.1.1.205). Catalysed by IMP dehydrogenase: OLK001_20910.
Step 2: Xanthosine 5'-phosphate => GMP. ATP + Xanthosine 5'-phosphate + Ammonia <=> AMP + Diphosphate + GMP (R01230, EC 6.3.5.2). Catalysed by GMP synthase (glutamine-hydrolysing): guaA (OLK001_31010). Alternatively: ATP + Xanthosine 5'-phosphate + L-Glutamine + H2O <=> AMP + Diphosphate + GMP + L-Glutamate (R01231, EC 6.3.5.2). Catalysed by GMP synthase (glutamine-hydrolysing): guaA.
Step 3: GMP <=> GDP. Reaction R00332.
Step 4: GDP <=> GTP. Reaction R00330.

Further reactions
* IMP => Inosine. IMP + H2O <=> Inosine + Orthophosphate (R01126, EC 3.1.3.5). Catalysed by 5'/3'-nucleotidase: OLK001_00660; 5'-nucleotidase / UDP-sugar diphosphatase: OLK001_11460.
* AMP => Adenosine. AMP + H2O <=> Adenosine + Orthophosphate (R00183, EC 3.1.3.5). Catalysed by 5'/3'-nucleotidase: OLK001_00660; 5'-nucleotidase / UDP-sugar diphosphatase: OLK001_11460.
* GMP => Guanosine. GMP + H2O <=> Guanosine + Orthophosphate (R01227, EC 3.1.3.5). Catalysed by 5'/3'-nucleotidase: OLK001_00660; 5'-nucleotidase / UDP-sugar diphosphatase: OLK001_11460.
* Hypoxanthine => IMP. IMP + Diphosphate <=> Hypoxanthine + 5-Phospho-alpha-D-ribose 1-diphosphate (R01132, EC 2.4.2.8). Catalysed by hypoxanthine phosphoribosyltransferase: gpt (OLK001_02170).
* dAMP <=> dADP. ATP + dAMP <=> ADP + dADP (R01547, EC 2.7.4.3). Catalysed by adenylate kinase: adk.
* dAMP <=> Deoxyadenosine. dAMP + H2O <=> Deoxyadenosine + Orthophosphate (R02088, EC 3.1.3.5). Catalysed by 5'/3'-nucleotidase: OLK001_00660; 5'-nucleotidase / UDP-sugar diphosphatase: OLK001_11460.
* Xanthine => Xanthosine 5'-phosphate. Xanthosine 5'-phosphate + Diphosphate <=> Xanthine + 5-Phospho-alpha-D-ribose 1-diphosphate (R02142, EC 2.4.2.8). Catalysed by hypoxanthine phosphoribosyltransferase: gpt.
* Xanthosine 5'-phosphate => Xanthosine. Xanthosine 5'-phosphate + H2O <=> Xanthosine + Orthophosphate (R02719, EC 3.1.3.5). Catalysed by 5'/3'-nucleotidase: OLK001_00660; 5'-nucleotidase / UDP-sugar diphosphatase: OLK001_11460.
* Urea => HCO3- + Ammonia. Urea + 2 H2O <=> HCO3- + 2 Ammonia (R13420, EC 3.5.1.5). Catalysed by urease subunit alpha: ureC (OLK001_07780); urease subunit beta: ureB (OLK001_07720); urease subunit gamma: ureA (OLK001_07730).
* Guanine => GMP. GMP + Diphosphate <=> Guanine + 5-Phospho-alpha-D-ribose 1-diphosphate (R01229, EC 2.4.2.8). Catalysed by hypoxanthine phosphoribosyltransferase: gpt.
* dGMP <=> Deoxyguanosine. dGMP + H2O <=> Deoxyguanosine + Orthophosphate (R01968, EC 3.1.3.5). Catalysed by 5'/3'-nucleotidase: OLK001_00660; 5'-nucleotidase / UDP-sugar diphosphatase: OLK001_11460.
* N6-Succino-2-amino-2'-deoxyadenylate => dZMP. N6-Succino-2-amino-2'-deoxyadenylate <=> dZMP + Fumarate (R12851, EC 4.3.2.2). Catalysed by adenylosuccinate lyase: purB.
* dGTP => Deoxyguanosine. dGTP + H2O <=> Deoxyguanosine + Triphosphate (R01856, EC 3.1.5.1). Catalysed by dGTPase: OLK001_24680.
* Guanosine 3'-diphosphate 5'-triphosphate <=> Guanosine 3',5'-bis(diphosphate). Guanosine 3'-diphosphate 5'-triphosphate + H2O <=> Guanosine 3',5'-bis(diphosphate) + Orthophosphate (R03409, EC 3.6.1.11, 3.6.1.40). Catalysed by exopolyphosphatase / guanosine-5'-triphosphate,3'-diphosphate pyrophosphatase: ppx (OLK001_03400).
* 3'-AMP => Adenosine. 3'-AMP + H2O <=> Adenosine + Orthophosphate (R01562, EC 3.1.3.6). Catalysed by 5'/3'-nucleotidase: OLK001_00660.
* Guanosine 3'-phosphate => Guanosine. Guanosine 3'-phosphate + H2O <=> Guanosine + Orthophosphate (R02148, EC 3.1.3.6). Catalysed by 5'/3'-nucleotidase: OLK001_00660.
* Adenylyl sulfate => 3'-Phosphoadenylyl sulfate. ATP + Adenylyl sulfate <=> ADP + 3'-Phosphoadenylyl sulfate (R00509, EC 2.7.1.25). Catalysed by adenylylsulfate kinase: cysC (OLK001_25690).

Modules complete in this genome
* De novo purine biosynthesis, PRPP + glutamine => IMP (M00048)
* Adenine ribonucleotide biosynthesis, IMP => ADP,ATP (M00049)
